One subsystem of Lactobacillus helveticus strain LMG 22464 (Tjmoutinho/Lactobacillus), a genome-scale metabolic model of Lactobacillus helveticus: 7 reactions and 7 genes.
The model file names no subsystems; reactions are grouped by the subsystem or pathway that their identifiers have in BiGG, VMH, KEGG or MetaCyc, so a group may be only a fragment of its pathway.

1. ATP:N-ribosylnicotinamide 5'-phosphotransferase, EC 2.7.1.22
   ATP + N-Ribosylnicotinamide <=> ADP + H+ + Nicotinamide ribonucleotide  (cytosol)
   Genes: 1587__SBML_DOT SBML_DOT__peg_._13

2. ATP:nicotinamide-nucleotide adenylyltransferase, EC 2.7.7.1, 2.7.7.18
   ATP + Nicotinamide ribonucleotide <=> NAD + PPi  (cytosol)
   Genes: 1587__SBML_DOT SBML_DOT__peg_._754

3. ATP:NAD+ 2'-phosphotransferase, EC 2.7.1.23
   ATP + NAD <=> NADP + ADP + H+  (cytosol)
   Genes: 1587__SBML_DOT SBML_DOT__peg_._1806

4. Nicotinate-nucleotide:pyrophosphate phosphoribosyltransferase (carboxylating), EC 2.4.2.19
   H+ + PRPP + Quinolinate => CO2 + PPi + Nicotinate ribonucleotide  (cytosol)
   Genes: 1587__SBML_DOT SBML_DOT__peg_._1307

5. ATP:nicotinamide-nucleotide adenylyltransferase, EC 2.7.7.1, 2.7.7.18
   ATP + Nicotinate ribonucleotide <=> PPi + Deamido-NAD  (cytosol)
   Genes: 1587__SBML_DOT SBML_DOT__peg_._754 or 1587__SBML_DOT SBML_DOT__peg_._754

6. deamido-NAD+:ammonia ligase (AMP-forming), EC 6.3.1.5, 6.3.5.1
   ATP + NH3 + Deamido-NAD => NAD + PPi + AMP + 2 H+  (cytosol)
   Genes: 1587__SBML_DOT SBML_DOT__peg_._1967

7. Nicotinate D-ribonucleotide:diphosphate phosphoribosyltransferase, EC 2.4.2.11
   PPi + Nicotinate ribonucleotide <=> PRPP + Niacin  (cytosol)
   Genes: 1587__SBML_DOT SBML_DOT__peg_._1966

Subsystem: Nicotinate and nicotinamide metabolism